Cofactor and Prosthetic Group Metabolism in Escherichia coli (genome 562.45686)
Subsystem of BiGGr 562_45686, a genome-scale metabolic model of Escherichia coli (genome 562.45686). It holds 5 reactions and 7 genes.
The model file names no subsystems; reactions are grouped by the subsystem or pathway that their identifiers have in BiGG, VMH, KEGG or MetaCyc, so a group may be only a fragment of its pathway.

1. riboflavin synthase
   5-amino-6-(D-ribitylamino)uracil + (2S)-2-hydroxy-3-oxobutyl phosphate(2-) → 6,7-dimethyl-8-(1-D-ribityl)lumazine + 2 H2O + phosphate  (cytosol)
   Genes: BEMMPKNA_03297

2. pyridoxal kinase
   ATP(4-) + pyridoxal → ADP(3-) + hydron + pyridoxal 5'-phosphate(2-)  (cytosol)
   Genes: BEMMPKNA_01302 or BEMMPKNA_02087

3. superoxide dismutase
   2 hydron + 2 superoxide → hydrogen peroxide + dioxygen  (cytosol)
   Genes: BEMMPKNA_04184 or BEMMPKNA_02067

4. hydroxyethylthiazole kinase
   5-(2-hydroxyethyl)-4-methylthiazole + ATP(4-) → 4-methyl-5-(2-phosphonatooxyethyl)thiazole(2-) + ADP(3-) + hydron  (cytosol)
   Genes: BEMMPKNA_01601

5. phosphopantothenate-cysteine ligase
   (R)-4'-phosphonatopantothenate(3-) + CTP(4-) + L-cysteine zwitterion → N-[(R)-4-phosphonatopantothenoyl]-L-cysteinate(3-) + cytidine 5'-monophosphate(2-) + hydron + diphosphate(3-)  (cytosol)
   Genes: BEMMPKNA_00078